Lactobacillus aviarius strain UMNLAv11 (Tjmoutinho/Lactobacillus): Transport
Organism: Ligilactobacillus aviarius
82 reactions and 45 genes.
The model file names no subsystems; reactions are grouped by the subsystem or pathway that their identifiers have in BiGG, VMH, KEGG or MetaCyc, so a group may be only a fragment of its pathway.

1. Lead (Pb+2) ABC transporter (rxn10344_c)
   H2O [cytosol] + ATP [cytosol] + Pb [cytosol] → ADP [cytosol] + Phosphate [cytosol] + H+ [cytosol] + Pb [extracellular]
   Genes: 1606__SBML_DOT;SBML_DOT__peg_._330

2. glycine transport in/out via proton symport (rxn05582_c), EC 2.A.3.1.-
   Glycine [extracellular] + H+ [extracellular] ⇌ Glycine [cytosol] + H+ [cytosol]
   Genes: 1606__SBML_DOT;SBML_DOT__peg_._271

3. salicin transport via PEP:Pyr PTS (rxn05647_c)
   Phosphoenolpyruvate [cytosol] + Salicin [extracellular] ⇌ Pyruvate [cytosol] + Salicin-6P [cytosol]
   Genes: 1606__SBML_DOT;SBML_DOT__peg_._1083 and 1606__SBML_DOT;SBML_DOT__peg_._276 and 1606__SBML_DOT;SBML_DOT__peg_._276 and 1606__SBML_DOT;SBML_DOT__peg_._276

4. D-glucosamine transport via PEP:Pyr PTS (rxn05569_c)
   Phosphoenolpyruvate [cytosol] + GLUM [extracellular] ⇌ Pyruvate [cytosol] + D-Glucosamine phosphate [cytosol]
   Genes: 1606__SBML_DOT;SBML_DOT__peg_._1083

5. D-fructose transport via PEP:Pyr PTS (rxn05560_c)
   Phosphoenolpyruvate [cytosol] + D-Fructose [extracellular] ⇌ Pyruvate [cytosol] + D-fructose-1-phosphate [cytosol]
   Genes: 1606__SBML_DOT;SBML_DOT__peg_._1083 and 1606__SBML_DOT;SBML_DOT__peg_._878 and 1606__SBML_DOT;SBML_DOT__peg_._878 and 1606__SBML_DOT;SBML_DOT__peg_._878

6. mannitol transport via PEP:Pyr PTS (rxn05617_c)
   Phosphoenolpyruvate [cytosol] + D-Mannitol [extracellular] ⇌ Pyruvate [cytosol] + D-mannitol-1-phosphate [cytosol]
   Genes: 1606__SBML_DOT;SBML_DOT__peg_._1083

7. maltose transport via PEP:Pyr PTS (rxn05607_c)
   Phosphoenolpyruvate [cytosol] + Maltose [extracellular] ⇌ Pyruvate [cytosol] + maltose-6-phosphate [cytosol]
   Genes: 1606__SBML_DOT;SBML_DOT__peg_._1083

8. sucrose transport via PEP:Pyr PTS (rxn05655_c)
   Phosphoenolpyruvate [cytosol] + Sucrose [extracellular] ⇌ Pyruvate [cytosol] + 6-Phosphosucrose [cytosol]
   Genes: 1606__SBML_DOT;SBML_DOT__peg_._1083 and 1606__SBML_DOT;SBML_DOT__peg_._390 and 1606__SBML_DOT;SBML_DOT__peg_._390

9. Galactitol transport via PEP:Pyr PTS (rxn05567_c)
   Phosphoenolpyruvate [cytosol] + Dulcose [extracellular] ⇌ Pyruvate [cytosol] + Galactitol 1-phosphate [cytosol]
   Genes: 1606__SBML_DOT;SBML_DOT__peg_._1083

10. N-Acetyl-D-glucosamine transport via PEP:Pyr PTS (rxn05485_c)
   Phosphoenolpyruvate [cytosol] + N-Acetyl-D-glucosamine [extracellular] ⇌ Pyruvate [cytosol] + N-Acetyl-D-glucosamine 6-phosphate [cytosol]
   Genes: 1606__SBML_DOT;SBML_DOT__peg_._1083

11. arbutin transport via PEP:Pyr PTS (rxn05501_c)
   Phosphoenolpyruvate [cytosol] + Ursin [extracellular] ⇌ Pyruvate [cytosol] + Arbutin-6P [cytosol]
   Genes: 1606__SBML_DOT;SBML_DOT__peg_._1083 and 1606__SBML_DOT;SBML_DOT__peg_._276 and 1606__SBML_DOT;SBML_DOT__peg_._276 and 1606__SBML_DOT;SBML_DOT__peg_._276

12. D-sorbitol transport via PEP:Pyr PTS (rxn10184_c)
   Phosphoenolpyruvate [cytosol] + Sorbitol [extracellular] ⇌ Pyruvate [cytosol] + Sorbitol 6-phosphate [cytosol]
   Genes: 1606__SBML_DOT;SBML_DOT__peg_._1083

13. D-mannose transport via PEP:Pyr PTS (rxn05610_c)
   Phosphoenolpyruvate [cytosol] + D-Mannose [extracellular] ⇌ Pyruvate [cytosol] + D-mannose-6-phosphate [cytosol]
   Genes: (1606__SBML_DOT;SBML_DOT__peg_._1096 or 1606__SBML_DOT;SBML_DOT__peg_._1099) or ((1606__SBML_DOT;SBML_DOT__peg_._1094 or 1606__SBML_DOT;SBML_DOT__peg_._1101 or 1606__SBML_DOT;SBML_DOT__peg_._159) and (1606__SBML_DOT;SBML_DOT__peg_._1094 or 1606__SBML_DOT;SBML_DOT__peg_._1101 or 1606__SBML_DOT;SBML_DOT__peg_._159) and (1606__SBML_DOT;SBML_DOT__peg_._1095 or 1606__SBML_DOT;SBML_DOT__peg_._1100) and 1606__SBML_DOT;SBML_DOT__peg_._1083)

14. D-glucose transport via PEP:Pyr PTS (rxn05226_c)
   D-Glucose [extracellular] + Phosphoenolpyruvate [cytosol] ⇌ Pyruvate [cytosol] + D-glucose-6-phosphate [cytosol]
   Genes: 1606__SBML_DOT;SBML_DOT__peg_._1083

15. trehalose transport via PEP:Pyr PTS (rxn02005_c)
   Phosphoenolpyruvate [cytosol] + TRHL [extracellular] ⇌ Pyruvate [cytosol] + Trehalose 6-phosphate [cytosol]
   Genes: 1606__SBML_DOT;SBML_DOT__peg_._1083 and 1606__SBML_DOT;SBML_DOT__peg_._93 and 1606__SBML_DOT;SBML_DOT__peg_._93

16. cellobiose transport via PEP:Pyr PTS (rxn05518_c)
   Phosphoenolpyruvate [cytosol] + CELB [extracellular] ⇌ Pyruvate [cytosol] + cellobiose 6-phoshate [cytosol]
   Genes: ((1606__SBML_DOT;SBML_DOT__peg_._1239 or 1606__SBML_DOT;SBML_DOT__peg_._66) and 1606__SBML_DOT;SBML_DOT__peg_._1241) or 1606__SBML_DOT;SBML_DOT__peg_._1240

17. Cadmium-translocating P-type ATPase (rxn05516_c), EC 3.6.3.3, 3.6.3.46, 3.A.3.-.-
   H2O [cytosol] + ATP [cytosol] + Cd2+ [cytosol] → ADP [cytosol] + Phosphate [cytosol] + H+ [cytosol] + Cd2+ [extracellular]
   Genes: 1606__SBML_DOT;SBML_DOT__peg_._330

18. H2Ot5 (rxn05319_c)
   H2O [cytosol] → H2O [extracellular]

19. L-arabinose transport via proton symport (rxn05500_c)
   H+ [extracellular] + L-Arabinose [extracellular] ⇌ H+ [cytosol] + L-Arabinose [cytosol]
   Genes: 1606__SBML_DOT;SBML_DOT__peg_._547

20. Ammonia transport via diffusion (rxn05466_c)
   NH3 [extracellular] ⇌ NH3 [cytosol]
   Genes: 1606__SBML_DOT;SBML_DOT__peg_._30 or 1606__SBML_DOT;SBML_DOT__peg_._62

21. arginine/ornithine antiporter (rxn10131_c)
   L-Arginine [extracellular] + Ornithine [cytosol] ⇌ L-Arginine [cytosol] + Ornithine [extracellular]
   Genes: 1606__SBML_DOT;SBML_DOT__peg_._1277 or 1606__SBML_DOT;SBML_DOT__peg_._1278 or 1606__SBML_DOT;SBML_DOT__peg_._768

22. phosphate-transporting ATPase (rxn05145_c), EC 3.6.3.27, 3.A.1.7.-, 7.3.2.1
   H2O [cytosol] + ATP [cytosol] + Phosphate [extracellular] ⇌ ADP [cytosol] + 2 Phosphate [cytosol] + H+ [cytosol]
   Genes: (1606__SBML_DOT;SBML_DOT__peg_._532 or 1606__SBML_DOT;SBML_DOT__peg_._533) and 1606__SBML_DOT;SBML_DOT__peg_._534 and 1606__SBML_DOT;SBML_DOT__peg_._535 and 1606__SBML_DOT;SBML_DOT__peg_._536

23. zinc transport via ABC system (rxn05150_c), EC 3.A.1.15.-, 7.2.2.s
   H2O [cytosol] + ATP [cytosol] + Zn2+ [extracellular] → ADP [cytosol] + Phosphate [cytosol] + Zn2+ [cytosol] + H+ [cytosol]
   Genes: 1606__SBML_DOT;SBML_DOT__peg_._1048

24. D-serine transport via proton symport (rxn05649_c), EC 2.A.3.1.-
   H+ [extracellular] + D-Serine [extracellular] ⇌ H+ [cytosol] + D-Serine [cytosol]
   Genes: 1606__SBML_DOT;SBML_DOT__peg_._271

25. 4-aminobutyrate/glutamate antiport (rxn10136_c)
   L-Glutamate [extracellular] + GABA [cytosol] ⇌ L-Glutamate [cytosol] + GABA [extracellular]
   Genes: 1606__SBML_DOT;SBML_DOT__peg_._771

26. SERt2 (rxn05307_c), EC 2.A.42.-.-
   L-Serine [extracellular] + H+ [extracellular] ⇌ L-Serine [cytosol] + H+ [cytosol]
   Genes: 1606__SBML_DOT;SBML_DOT__peg_._271

27. D-xylose transport in via proton symport (rxn05671_c)
   H+ [extracellular] + Xylose [extracellular] ⇌ H+ [cytosol] + Xylose [cytosol]
   Genes: 1606__SBML_DOT;SBML_DOT__peg_._547

28. Xanthine ion-coupled transport (rxn05202_c), EC 2.A.40.-.-
   H+ [extracellular] + XAN [extracellular] ⇌ H+ [cytosol] + XAN [cytosol]
   Genes: 1606__SBML_DOT;SBML_DOT__peg_._69

29. allantoin transport in via proton symport (rxn05682_c)
   H+ [extracellular] + Allantoin [extracellular] ⇌ H+ [cytosol] + Allantoin [cytosol]
   Genes: 1606__SBML_DOT;SBML_DOT__peg_._1514

30. riboflavin transport in via proton symport (rxn05645_c)
   H+ [extracellular] + Riboflavin [extracellular] ⇌ H+ [cytosol] + Riboflavin [cytosol]
   Genes: 1606__SBML_DOT;SBML_DOT__peg_._734

31. D-alanine transport via proton symport (rxn05494_c), EC 2.A.3.1.-
   H+ [extracellular] + D-Alanine [extracellular] ⇌ H+ [cytosol] + D-Alanine [cytosol]
   Genes: 1606__SBML_DOT;SBML_DOT__peg_._271 or 1606__SBML_DOT;SBML_DOT__peg_._271

32. D-galactose transport in via proton symport (rxn05566_c)
   H+ [extracellular] + Galactose [extracellular] ⇌ H+ [cytosol] + Galactose [cytosol]
   Genes: 1606__SBML_DOT;SBML_DOT__peg_._547

33. cytosine transport in via proton symport (rxn05527_c)
   H+ [extracellular] + Cytosine [extracellular] ⇌ H+ [cytosol] + Cytosine [cytosol]
   Genes: 1606__SBML_DOT;SBML_DOT__peg_._1514

34. Thiamine transporter (rxn09657_c)
   H+ [extracellular] + Thiamin [extracellular] ⇌ H+ [cytosol] + Thiamin [cytosol]
   Genes: 1606__SBML_DOT;SBML_DOT__peg_._1514

35. L-lysine reversible transport via proton symport (rxn09674_c)
   L-Lysine [extracellular] + H+ [extracellular] ⇌ L-Lysine [cytosol] + H+ [cytosol]
   Genes: 1606__SBML_DOT;SBML_DOT__peg_._601

36. ATP phosphohydrolase (ferric-ion-transporting) (rxn05195_c), EC 3.6.3.30, 7.2.2.e
   H2O [cytosol] + ATP [cytosol] + fe3 [extracellular] → ADP [cytosol] + Phosphate [cytosol] + H+ [cytosol] + fe3 [cytosol]

37. Proton sodium antiport (rxn05209_c)
   H+ [cytosol] + Na+ [extracellular] ⇌ H+ [extracellular] + Na+ [cytosol]
   Genes: 1606__SBML_DOT;SBML_DOT__peg_._65

38. manganese transport in via proton symport (rxn05618_c), EC 2.A.55.-.-
   Mn2+ [extracellular] + H+ [extracellular] → Mn2+ [cytosol] + H+ [cytosol]
   Genes: 1606__SBML_DOT;SBML_DOT__peg_._894

39. cobalt transport in/out via permease (no H+) (rxn10474_c)
   Co2+ [cytosol] ⇌ Co2+ [extracellular]
   Genes: 1606__SBML_DOT;SBML_DOT__peg_._405

40. Mercury (Hg+2) ABC transporter (rxn10343_c)
   H2O [cytosol] + ATP [cytosol] + Hg2+ [cytosol] → ADP [cytosol] + Phosphate [cytosol] + H+ [cytosol] + Hg2+ [extracellular]
   Genes: 1606__SBML_DOT;SBML_DOT__peg_._330

41. monosaccharide-transporting ATPase (rxn05160_c), EC 3.6.3.17
   H2O [cytosol] + ATP [cytosol] + D-Ribose [extracellular] → ADP [cytosol] + Phosphate [cytosol] + H+ [cytosol] + D-Ribose [cytosol]
   Genes: 1606__SBML_DOT;SBML_DOT__peg_._1271 or 1606__SBML_DOT;SBML_DOT__peg_._470

42. Hypoxanthine ion-coupled transport (rxn05201_c)
   H+ [extracellular] + HYXN [extracellular] ⇌ H+ [cytosol] + HYXN [cytosol]
   Genes: 1606__SBML_DOT;SBML_DOT__peg_._122 or 1606__SBML_DOT;SBML_DOT__peg_._1418

43. Biotin ABC transporter (rxn05223_c)
   H2O [cytosol] + ATP [cytosol] + BIOT [extracellular] → ADP [cytosol] + Phosphate [cytosol] + H+ [cytosol] + BIOT [cytosol]
   Genes: 1606__SBML_DOT;SBML_DOT__peg_._289

44. O2 transport via diffusion (rxn05468_c)
   O2 [extracellular] ⇌ O2 [cytosol]

45. Uracil permease (rxn05197_c), EC 2.A.40.-.-
   H+ [extracellular] + Uracil [extracellular] ⇌ H+ [cytosol] + Uracil [cytosol]
   Genes: 1606__SBML_DOT;SBML_DOT__peg_._1514 or 1606__SBML_DOT;SBML_DOT__peg_._47

46. Potassium uptake (rxn05206_c), EC 1.A.1.-.-
   K+ [extracellular] ⇌ K+ [cytosol]
   Genes: 1606__SBML_DOT;SBML_DOT__peg_._355

47. CO2 transporter via diffusion (rxn05467_c)
   CO2 [extracellular] ⇌ CO2 [cytosol]

48. folate transport via proton simport (rxn05255_c)
   H+ [extracellular] + Folate [extracellular] → H+ [cytosol] + Folate [cytosol]

49. TYRt6 (rxn05301_c), EC 2.A.3.1.-
   H+ [extracellular] + L-Tyrosine [extracellular] → H+ [cytosol] + L-Tyrosine [cytosol]

50. Cobinamide transport via ABC system (rxn10449_c), EC 7.6.2.g
   H2O [cytosol] + ATP [cytosol] + Cobinamide [extracellular] → ADP [cytosol] + Phosphate [cytosol] + H+ [cytosol] + Cobinamide [cytosol]

51. NADP transporter (rxn13360_c)
   NADP [extracellular] → NADP [cytosol]

52. Branched chain amino acid:H+ symporter (Isoleucine) (rxn05244_c)
   H+ [extracellular] + L-Isoleucine [extracellular] → H+ [cytosol] + L-Isoleucine [cytosol]

53. oxidized glutathione irreversible uniport (rxn09677_c)
   Oxidized glutathione [extracellular] → Oxidized glutathione [cytosol]

54. L-tryptophan transport in via proton symport (rxn05663_c), EC 2.A.3.1.-
   L-Tryptophan [extracellular] + H+ [extracellular] → L-Tryptophan [cytosol] + H+ [cytosol]

55. ARGt2 (rxn05303_c)
   L-Arginine [extracellular] + H+ [extracellular] → L-Arginine [cytosol] + H+ [cytosol]

56. sulfate transport in via proton symport (rxn05651_c), EC 2.A.53.-.-
   Sulfate [extracellular] + H+ [extracellular] → Sulfate [cytosol] + H+ [cytosol]

57. Dinucleoside transport (dGTP) (rxn12648_c)
   dGTP [extracellular] → dGTP [cytosol]

58. HISt2 (rxn05299_c)
   H+ [extracellular] + L-Histidine [extracellular] → H+ [cytosol] + L-Histidine [cytosol]

59. ATP-dependent permease AUS1 (rxn12860_c)
   Lanosterol [extracellular] → Lanosterol [cytosol]

60. Heme transport via ABC system (rxn05148_c)
   H2O [cytosol] + ATP [cytosol] + Heme [extracellular] → ADP [cytosol] + Phosphate [cytosol] + Heme [cytosol] + H+ [cytosol]

61. PHEt6 (rxn05306_c), EC 2.A.3.1.-
   L-Phenylalanine [extracellular] + H+ [extracellular] → L-Phenylalanine [cytosol] + H+ [cytosol]

62. Dipeptide transport via ABC system (ala-glu) (rxn05541_c), EC 3.A.1.5.-
   H2O [cytosol] + ATP [cytosol] + ala-L-glu-L [extracellular] → ADP [cytosol] + Phosphate [cytosol] + H+ [cytosol] + ala-L-glu-L [cytosol]

63. S-adenosylmethionine permease SAM3 (rxn09696_c)
   S-Adenosyl-L-methionine [extracellular] + H+ [extracellular] → S-Adenosyl-L-methionine [cytosol] + H+ [cytosol]

64. spermidine transport via ABC system (rxn05175_c), EC 3.6.3.31
   H2O [cytosol] + ATP [cytosol] + Spermidine [extracellular] → ADP [cytosol] + Phosphate [cytosol] + H+ [cytosol] + Spermidine [cytosol]

65. putrescine transport via ABC system (rxn05163_c), EC 3.6.3.31
   H2O [cytosol] + ATP [cytosol] + Putrescine [extracellular] → ADP [cytosol] + Phosphate [cytosol] + H+ [cytosol] + Putrescine [cytosol]

66. EX_pro_L_e (rxn10945_c)
   L-Proline [extracellular] → L-Proline [cytosol]

67. chlorideion transport out via diffusion (rxn10473_c)
   Cl- [extracellular] → Cl- [cytosol]

68. Dipeptide transport via ABC system (met-ala) (rxn05536_c), EC 3.A.1.5.-
   H2O [cytosol] + ATP [cytosol] + met-L-ala-L [extracellular] → ADP [cytosol] + Phosphate [cytosol] + H+ [cytosol] + met-L-ala-L [cytosol]

69. Octadecanoate transport via proton symport (rxn10161_c)
   H+ [extracellular] + ocdca [extracellular] → H+ [cytosol] + ocdca [cytosol]

70. Na+ Glutamine symporter (rxn05216_c)
   L-Glutamine [extracellular] + Na+ [extracellular] → L-Glutamine [cytosol] + Na+ [cytosol]

71. M-diaminopimelic acid ABC transport (rxn10145_c), EC 7.4.2.-
   H2O [cytosol] + ATP [cytosol] + meso-2,6-Diaminopimelate [extracellular] → ADP [cytosol] + Phosphate [cytosol] + H+ [cytosol] + meso-2,6-Diaminopimelate [cytosol]

72. L-valine transport in via proton symport (rxn05669_c)
   H+ [extracellular] + L-Valine [extracellular] → H+ [cytosol] + L-Valine [cytosol]

73. Branched chain amino acid:H+ symporter (Leucine) (rxn05243_c)
   H+ [extracellular] + L-Leucine [extracellular] → H+ [cytosol] + L-Leucine [cytosol]

74. calcium transport in/out via proton antiporter (rxn05514_c), EC 2.A.19.-.-
   Ca2+ [extracellular] + H+ [cytosol] → Ca2+ [cytosol] + H+ [extracellular]

75. CoA transporter (rxn10832_c)
   CoA [extracellular] → CoA [cytosol]

76. L-asparagine transport in via proton symport (rxn05508_c)
   H+ [extracellular] + L-Asparagine [extracellular] → H+ [cytosol] + L-Asparagine [cytosol]

77. Menaquinone transport (rxn12664_c)
   Menaquinone 7 [extracellular] → Menaquinone 7 [cytosol]

78. NADH dehydrogenase (demethylmenaquinone-8 & 2.8 protons) (rxn10124_c), EC 1.6.5.3
   NAD [cytosol] + 2.8 H+ [extracellular] + 2-Demethylmenaquinol 8 [cytosol] → NADH [cytosol] + 3.8 H+ [cytosol] + 2-Demethylmenaquinone 8 [cytosol]

79. Copper transport via ABC system (rxn10481_c)
   H2O [cytosol] + ATP [cytosol] + Cu2+ [extracellular] → ADP [cytosol] + Phosphate [cytosol] + Cu2+ [cytosol] + H+ [cytosol]
   Genes: 1606__SBML_DOT;SBML_DOT__peg_._330

80. Copper-transporting ATPase (rxn05528_c), EC 3.6.3.-, 3.6.3.4, 3.A.3.-.-
   H2O [cytosol] + ATP [cytosol] + Cu2+ [cytosol] → ADP [cytosol] + Phosphate [cytosol] + Cu2+ [extracellular] + H+ [cytosol]
   Genes: 1606__SBML_DOT;SBML_DOT__peg_._330

81. Mg2+-importing ATPase (rxn10571_c), EC 3.6.3.2, 7.2.2.m
   H2O [cytosol] + ATP [cytosol] + Mg [extracellular] → ADP [cytosol] + Phosphate [cytosol] + H+ [cytosol] + Mg [cytosol]

82. magnesium transport in/out via permease (no H+) (rxn05616_c), EC 1.A.35.-.-
   Mg [cytosol] ⇌ Mg [extracellular]
   Genes: 1606__SBML_DOT;SBML_DOT__peg_._405